One subsystem of Lactobacillus salivarius str. Ren (Tjmoutinho/Lactobacillus), a genome-scale metabolic model of Ligilactobacillus salivarius str. Ren: 5 reactions and 3 genes.
The model file names no subsystems; reactions are grouped by the subsystem or pathway that their identifiers have in BiGG, VMH, KEGG or MetaCyc, so a group may be only a fragment of its pathway.

reaction | equation | compartment | EC | gene rule | PMID
rxn07875 | H2O + NAD + Geranial <=> NADH + 2 H+ + Geranic acid | cytosol | 1.2.1.-, 1.2.1.86 | 1194971_._3_._peg_._319 | -
3-hydroxy-3-(4-methylpent-3-en-1-yl)glutaryl-CoA acetate-lyase (7-methyl-3-oxooct-6-enoyl-CoA-forming) | 3-Hydroxy-3-(4-methylpent-3-en-1-yl)glutaryl-CoA <=> Acetate + 7-Methyl-3-oxo-6-octenoyl-CoA | cytosol | 4.1.3.26, 4.1.3.4 | 1194971_._3_._peg_._1806 | -
rxn07876 | H2O + NAD + (R)-(+)-Citronellal <=> NADH + 2 H+ + Citronellate | cytosol | 1.2.1.- | 1194971_._3_._peg_._319 | -
rxn07885 | H2O + NAD + (S)-(-)-Citronellal <=> NADH + 2 H+ + Citronellate | cytosol | 1.2.1.- | 1194971_._3_._peg_._319 | -
3-hydroxy-5-methylhex-4-enoyl-CoA:NAD+ oxidoreductase | NAD + 3-Hydroxy-5-methylhex-4-enoyl-CoA <=> NADH + H+ + 5-Methyl-3-oxo-4-hexenoyl-CoA | cytosol | 1.1.1.35 | 1194971_._3_._peg_._144 | -

Genes: 1194971_._3_._peg_._319, 1194971_._3_._peg_._1806, 1194971_._3_._peg_._144

Subsystem: Geraniol degradation